Organism: Mus musculus
Category: Metabolite Pathway / Metabolic

## Description
A triglyceride (TG, triacylglycerol, TAG, or triacylglyceride) is an ester derived from glycerol and three fatty acids. Triglycerides are the main constituents of body fat in humans and other animals, as well as vegetable fat. They are also present in the blood to enable the bidirectional transference of adipose fat and blood glucose from the liver, and are a major component of human skin oils. (Wikipedia) De novo biosynthesis of triglycerides is also known as the phosphatidic acid pathway, and it is mainly associated with the liver and adipose tissue. All membrane-localized enzymes are coloured dark green in the image. First, dihydroxyacetone phosphate (or glycerone phosphate) from glycolysis is used by the cytosolic enzyme glycerol-3-phosphate dehydrogenase [NAD(+)] to synthesize sn-glycerol 3-phosphate. Second, the mitochondrial outer membrane enzyme glycerol-3-phosphate acyltransferase esterifies an acyl-group to the sn-1 position of sn-glycerol 3-phosphate to form 1-acyl-sn-glycerol 3-phosphate (lysophosphatidic acid or LPA). The next three steps are localized to the endoplasmic reticulum membrane. The enzyme 1-acyl-sn-glycerol-3-phosphate acyltransferase converts LPA into phosphatidic acid (1,2-diacyl-sn-glycerol 3-phosphate) by esterifying an acyl-group to the sn-2 position of the glycerol backbone. Next, magnesium-dependent phosphatidate phosphatase catalyzes the conversion of phosphatidic acid into diacylglycerol. Last, the enzyme diacylglycerol O-acyltransferase synthesizes triacylglycerol from diacylglycerol and a fatty acyl-CoA.

## Reactions among these elements
1. Dihydroxyacetone phosphate + NADH => Glycerol 3-phosphate + NAD; catalysed by Glycerol-3-phosphate dehydrogenase [NAD(+)], cytoplasmic (Gpd1)
2. LysoPA(16:0/0:0) + Tetracosanoyl-CoA   => Coenzyme A + PA(16:0/24:0); catalysed by 1-Acyl-sn-glycerol-3-phosphate acyltransferase (Agpat2)
3. PA(16:0/24:0) + Water => DG(16:0/24:0/0:0) + Phosphate; catalysed by Phosphatidate phosphatase (Lpin1)
4. DG(16:0/24:0/0:0) + Stearoyl-CoA => TG(16:0/24:0/18:0) + Coenzyme A; catalysed by Diacylglycerol O-acyltransferase

## Proteins
Glycerol-3-phosphate dehydrogenase [NAD(+)], cytoplasmic (Gpd1, P13707)

## Metabolites
Coenzyme A; DG(16:0/24:0/0:0); Dihydroxyacetone phosphate; Glycerol 3-phosphate; Hydrogen Ion; LysoPA(16:0/0:0); NAD; NADH; PA(16:0/24:0); Phosphate; Stearoyl-CoA; Tetracosanoyl-CoA  ; TG(16:0/24:0/18:0); Water

## References
PMID 3027100, PMID 3755721, PMID 3015943, PMID 1721057, PMID 16682971, PMID 16141072, PMID 9299423, PMID 14656967, PMID 15367102, PMID 11792863, PMID 11138012, PMID 9789033

Pathway: De Novo Triacylglycerol Biosynthesis TG(16:0/24:0/18:0) (SMP0132698)